One subsystem of AGORA2 Lactobacillus plantarum subsp plantarum P 8, a genome-scale metabolic model of Lactobacillus plantarum subsp plantarum P 8, version 2.01: 6 reactions and 10 genes.
Reactions are grouped by the subsystem they have in other AGORA2 strains.

1. S-Alkyl-L-cysteine S-oxide alkyl-sulfenate-lyase
   S-Alkyl-L-cysteine S-oxide <-> 2-aminoacrylic acid + Alkyl sulfenate  (cytoplasm)
   Genes: C7M33_RS02650 [WP_003642565.1]

2. 2-mercaptoethanesulfonate,acetoacetate:NADP+ oxidoreductase
   Acetoacetate + Coenzyme M + NADP+ <-> CO2 + NADPH + 2-(2-Oxopropylthio)ethanesulfonate  (cytoplasm)
   Genes: trxB [WP_003641020.1]

3. S-Methyl-3-phospho-1-thio-D-glycerate phosphohydrolase
   H2O + S-Methyl-3-phospho-1-thio-D-glycerate <-> H+ + S-Methyl-1-thio-D-glycerate + phosphate  (cytoplasm)
   Genes: LBP_RS07580 or LBP_RS07355

4. 3-Phosphoadenylylsulfate:triglucosyl-1-O-alkyl-2-O-acylglycerol 6-sulfotransferase
   alpha-D-Glucosyl-1,6-alpha-D-glucosyl-1,6-alpha-D-glucosyl-1,3-1-O- alkyl-2-O-acylglycerol + Phosphoadenosine phosphosulfate <-> 6-Sulfo-alpha-D-glucosyl-1,6-alpha-D-glucosyl-1,6-alpha-D-glucosyl- 1,3-1-O-alkyl-2-O-acylglycerol + H+ + adenosine 3,5-bismonophosphate(4-)  (cytoplasm)
   Genes: C7M33_RS12100 [WP_003645241.1]

5. Thioredoxin reductase (EC 1.8.1.9)
   H+ + NADPH + Oxidized thioredoxin <-> NADP+ + Reduced thioredoxin  (cytoplasm)
   Genes: LBP_RS02760 or LBP_RS10415
   MetaNetX MNXR84310

6. Thiosulfate thiol sulfurtransferase
   2 Reduced glutathione + thiosulfate(2-) <-> Oxidized glutathione + Hydrogen sulfide + Sulfite  (cytoplasm)
   Genes: LBP_RS08605 or LBP_RS09360 or C7M33_RS00535 [WP_003640843.1]
   MetaNetX MNXR84885

Subsystem: Sulfur metabolism